2,4,6-trichlorophenol degradation in an organism or community that the file does not name
Subsystem of C_beijerinckii_791 (DriesClose/Validation-PaRMMoSaHN), a genome-scale metabolic model of an organism or community that the file does not name. It holds 3 reactions and 4 genes.

1. 3-oxoadipate:NAD+ oxidoreductase, EC 1.3.1.32
   H+ + NADH + Maleylacetate -> NAD + 3-Oxoadipate  (cytosol)
   Genes: HFBJIN_04055 or HFBJIN_11770 or HFBJIN_13430 or HFBJIN_25270

2. 3-oxoadipate:NADP+ oxidoreductase, EC 1.3.1.32
   H+ + NADPH + Maleylacetate -> NADP + 3-Oxoadipate  (cytosol)
   Genes: HFBJIN_04055 or HFBJIN_11770 or HFBJIN_13430 or HFBJIN_25270

3. maleylacetate reductase, EC 1.3.1.32
   H+ + NADH + 5-Methylmaleylacetate -> NAD + 2-Methyl-3-oxoadipate  (cytosol)
   Genes: HFBJIN_04055 or HFBJIN_11770 or HFBJIN_13430 or HFBJIN_25270